N-Glycan biosynthesis in Brachyspira pilosicoli B2904
Subsystem of Path2Models BMID000000142415, a genome-scale metabolic model of Brachyspira pilosicoli B2904. It holds 1 reaction and 2 genes.
The model assigns no subsystems; reactions are grouped by the KEGG pathway of their KEGG reaction, so a group may be only a fragment of its pathway. Arrows are two-way because the pipeline did not curate directions.

- H(+) + GDP-alpha-D-mannose + Dolichyl phosphate <=> Dolichyl phosphate D-mannose + GDP(2-) in the intracellular. GDPmannose:dolichyl-phosphate O-beta-D-mannosyltransferase (EC 2.4.1.83), encoded by B2904_orf1139 or B2904_orf1326.